RAW264_7_v2 (chebaleksandr/MACROPHAGE_BI_2018): Nucleotides
Organism: Mus musculus
106 reactions and 49 genes.

1. Adenosine deaminase, extracellular, EC 3.5.4.4
   Adenosine + H2O + H+ => Inosine + Ammonium  (extracellular)
   Genes: Ada

2. Adenylate kinase, EC 2.7.4.3
   AMP + ATP <=> 2 ADP  (cytoplasm)
   Genes: (Ak7) or (Ak1) or (Ak5) or (Ak5)

3. Adenylate kinase  mitochondrial, EC 2.7.4.3
   AMP + ATP <=> 2 ADP  (mitochondrion)
   Genes: (Ak3l2-ps) or (Ak3l2-ps) or (Ak2) or (Ak2) or (Ak2) or (Ak3l2-ps)

4. Adentylate kinase (GTP), EC 2.7.4.10, 2.7.4.4
   AMP + GTP <=> ADP + GDP  (cytoplasm)
   Genes: (Ak5) or (Ak5)

5. Adentylate kinase  GTP, EC 2.7.4.10, 2.7.4.4
   AMP + GTP <=> ADP + GDP  (mitochondrion)
   Genes: Ak3

6. Adenosine kinase, mitochondria, EC 2.7.1.20, 2.7.1.74
   Adenosine + ATP => ADP + AMP + H+  (mitochondrion)

7. ADPribose diphosphatase, EC 3.6.1.13
   ADPribose + H2O => AMP + 2 H+ + alpha-D-Ribose 5-phosphate  (cytoplasm)
   Genes: Nudt5

8. Adenosine monophosphate deaminase, EC 3.5.4.17, 3.5.4.6
   AMP + H2O + H+ => IMP + Ammonium  (cytoplasm)
   Genes: (Ampd2) or (Ampd1) or (Ampd2) or (Ampd3) or (Ampd2)

9. Adenylosuccinate synthase, EC 6.3.4.4
   L-Aspartate + GTP + IMP => N6-(1;2-Dicarboxyethyl)-AMP + GDP + 2 H+ + Phosphate  (cytoplasm)
   Genes: (Adss2) or (Adss1) or (Adss1)

10. ADSL1
   N6-(1;2-Dicarboxyethyl)-AMP => AMP + Fumarate  (cytoplasm)
   Genes: (Adsl) or (Adsl)

11. IMP dehydrogenase, EC 1.1.1.205
   H2O + IMP + NAD+ => H+ + NADH + Xanthosine 5-phosphate  (cytoplasm)
   Genes: (Impdh1) or (Impdh2-ps) or (Impdh1)

12. GMP synthase, EC 6.3.5.2
   ATP + L-Glutamine + H2O + Xanthosine 5-phosphate => AMP + L-Glutamate + GMP + 2 H+ + Diphosphate  (cytoplasm)
   Genes: Gmps

13. Guanylate kinase (GMP:ATP), EC 2.7.4.8
   ATP + GMP <=> ADP + GDP  (cytoplasm)
   Genes: Guk1

14. GMP reductase, EC 1.7.1.7
   GMP + 2 H+ + NADPH => IMP + NADP+ + Ammonium  (cytoplasm)
   Genes: (Gmpr) or (Gmpr2) or (Gmpr2) or (Gmpr2)

15. 5'-nucleotidase (GMP), EC 3.1.3.5
   GMP + H2O => Guanosine + Phosphate  (cytoplasm)
   Genes: Nt5c2

16. 5'-nucleotidase (XMP), EC 3.1.3.5
   H2O + Xanthosine 5-phosphate => Phosphate + Xanthosine  (cytoplasm)
   Genes: Nt5c2

17. Purine-nucleoside phosphorylase (Xanthosine), EC 2.4.2.-, 2.4.2.1
   Phosphate + Xanthosine <=> alpha-D-Ribose 1-phosphate + Xanthine  (cytoplasm)
   Genes: Pnp

18. Purine-nucleoside phosphorylase (Adenosine), EC 2.4.2.1
   Adenosine + Phosphate <=> Adenine + alpha-D-Ribose 1-phosphate  (cytoplasm)
   Genes: Pnp

19. ATP:cytidine 5'-phosphotransferase, EC 2.7.1.213, 2.7.1.48
   ATP + Cytidine => ADP + CMP + H+  (cytoplasm)
   Genes: (Uck2) or (Uck1)

20. Cytidylate kinase (CMP), EC 2.7.4.14, 2.7.4.25
   ATP + CMP <=> ADP + CDP  (cytoplasm)
   Genes: Cmpk1

21. Cytidylate kinase (CMP,dGTP)
   CMP + dGTP <=> CDP + dGDP  (cytoplasm)
   Genes: Cmpk1

22. Cytidylate kinase (CMP)(GTP)
   CMP + GTP <=> CDP + GDP  (cytoplasm)
   Genes: (Ak5) or (Ak5)

23. CYTK5
   CTP + dCMP <=> CDP + dCDP  (cytoplasm)
   Genes: Cmpk1

24. CYTK6
   CMP + CTP <=> 2 CDP  (cytoplasm)
   Genes: Cmpk1

25. Cytidylate kinase (CMP,UTP)
   CMP + UTP <=> CDP + UDP  (cytoplasm)
   Genes: Cmpk1

26. Cytidylate kinase (CMP,dATP)
   CMP + dATP <=> CDP + dADP  (cytoplasm)
   Genes: Cmpk1

27. Cytidylate kinase (CMP,dCTP)
   CMP + dCTP <=> CDP + dCDP  (cytoplasm)
   Genes: Cmpk1

28. Nucleoside-diphosphate kinase (ATP:CDP), EC 2.7.4.6
   ATP + CDP <=> ADP + CTP  (cytoplasm)
   Genes: (Nme3) or (Nme7) or (Nme2 and Nme1) or (Nme7) or (Nme6) or (Nme2 and Nme1)

29. UMP kinase (CTP)
   CTP + UMP <=> CDP + UDP  (cytoplasm)
   Genes: Cmpk1

30. Ribonucleoside-diphosphate reductase (CDP), EC 1.17.4.1
   CDP + Reduced thioredoxin => dCDP + H2O + Oxidized thioredoxin  (cytoplasm)
   Genes: Rrm1 and Rrm2

31. Cytidylate kinase (dCMP,dGTP)
   dCMP + dGTP <=> dCDP + dGDP  (cytoplasm)
   Genes: Cmpk1

32. Cytidylate kinase (dCMP,dCTP)
   dCMP + dCTP <=> 2 dCDP  (cytoplasm)
   Genes: Cmpk1

33. Cytidylate kinase (dCMP,dATP)
   dATP + dCMP <=> dADP + dCDP  (cytoplasm)
   Genes: Cmpk1

34. Adenylate kinase (d form)
   dAMP + dATP <=> 2 dADP  (cytoplasm)
   Genes: (Ak5) or (Ak5) or (Ak6)

35. Nucleoside-diphosphate kinase (ATP:dADP), EC 2.7.4.6
   ATP + dADP <=> ADP + dATP  (cytoplasm)
   Genes: (Nme3) or (Nme2 and Nme1) or (Nme6) or (Nme7) or (Nme7) or (Nme2 and Nme1)

36. UMP kinase (dATP)
   dATP + UMP <=> dADP + UDP  (cytoplasm)
   Genes: Cmpk1

37. Cytidylate kinase (dCMP,UTP)
   dCMP + UTP <=> dCDP + UDP  (cytoplasm)
   Genes: Cmpk1

38. Cytidylate kinase (dCMP), EC 2.7.4.13, 2.7.4.14, 2.7.4.25
   ATP + dCMP <=> ADP + dCDP  (cytoplasm)
   Genes: Cmpk1

39. Cytidylate kinase (dCMP)(GTP)
   dCMP + GTP <=> dCDP + GDP  (cytoplasm)
   Genes: (Ak5) or (Ak5)

40. Nucleoside-diphosphate kinase (ATP:dCDP), EC 2.7.4.6
   ATP + dCDP <=> ADP + dCTP  (cytoplasm)
   Genes: (Nme3) or (Nme2 and Nme1) or (Nme6) or (Nme7) or (Nme7) or (Nme2 and Nme1)

41. UMP kinase (dCTP)
   dCTP + UMP <=> dCDP + UDP  (cytoplasm)
   Genes: Cmpk1

42. Deoxyguanylate kinase (dGMP:ATP), EC 2.7.4.12, 2.7.4.13, 2.7.4.8
   ATP + dGMP <=> ADP + dGDP  (cytoplasm)
   Genes: Guk1

43. Nucleoside-diphosphate kinase (ATP:dGDP), EC 2.7.4.6
   ATP + dGDP <=> ADP + dGTP  (cytoplasm)
   Genes: (Nme3) or (Nme2 and Nme1) or (Nme6) or (Nme7) or (Nme7) or (Nme2 and Nme1)

44. UMP kinase (dGTP)
   dGTP + UMP <=> dGDP + UDP  (cytoplasm)
   Genes: Cmpk1

45. Thioredoxin reductase (NADPH), EC 1.6.4.5, 1.8.1.9
   H+ + NADPH + Oxidized thioredoxin => NADP+ + Reduced thioredoxin  (cytoplasm)
   Genes: (Txnrd1) or (Txnrd1) or (Txnrd1) or (Txnrd1)

46. Ribonucleoside-diphosphate reductase (ADP), EC 1.17.4.1
   ADP + Reduced thioredoxin => dADP + H2O + Oxidized thioredoxin  (cytoplasm)
   Genes: Rrm1 and Rrm2

47. Ribonucleoside-diphosphate reductase (GDP), EC 1.17.4.1
   GDP + Reduced thioredoxin => dGDP + H2O + Oxidized thioredoxin  (cytoplasm)
   Genes: Rrm1 and Rrm2

48. Ribonucleoside-diphosphate reductase (UDP), EC 1.17.4.1
   Reduced thioredoxin + UDP => dUDP + H2O + Oxidized thioredoxin  (cytoplasm)
   Genes: Rrm1 and Rrm2

49. Nucleoside-diphosphatase (dUDP), EC 3.6.1.23
   dUDP + H2O => dUMP + H+ + Phosphate  (cytoplasm)
   Genes: Dtymk

50. Thymidylate synthase, EC 2.1.1.45
   dUMP + 5;10-Methylenetetrahydrofolate => 7;8-Dihydrofolate + dTMP  (cytoplasm)
   Genes: Tyms

51. DTMP kinase, EC 2.7.4.12, 2.7.4.13, 2.7.4.9
   ATP + dTMP <=> ADP + dTDP  (cytoplasm)
   Genes: Dtymk

52. Nucleoside-diphosphate kinase (ATP:dTDP), EC 2.7.4.6
   ATP + dTDP <=> ADP + dTTP  (cytoplasm)
   Genes: (Nme3) or (Nme2 and Nme1) or (Nme6) or (Nme7) or (Nme7) or (Nme2 and Nme1)

53. Nucleoside-diphosphate kinase (ATP:dUDP), EC 2.7.4.6
   ATP + dUDP <=> ADP + dUTP  (cytoplasm)
   Genes: (Nme3) or (Nme2 and Nme1) or (Nme6) or (Nme7) or (Nme7) or (Nme2 and Nme1)

54. Cytidylate kinase (CMP,dGTP),nuclear
   CMP + dGTP <=> CDP + dGDP  (nucleus)
   Genes: Cmpk1

55. Cytidylate kinase (CMP),nuclear, EC 2.7.4.14, 2.7.4.25
   ATP + CMP <=> ADP + CDP  (nucleus)
   Genes: Cmpk1

56. Cytidylate kinase (dCMP,CTP),nuclear
   CTP + dCMP <=> CDP + dCDP  (nucleus)
   Genes: Cmpk1

57. Cytidylate kinase (CMP),nuclear
   CMP + GTP <=> CDP + GDP  (nucleus)
   Genes: Cmpk1

58. Cytidylate kinase (CMP,CTP),nuclear
   CMP + CTP <=> 2 CDP  (nucleus)
   Genes: Cmpk1

59. Cytidylate kinase (CMP,UTP),nuclear
   CMP + UTP <=> CDP + UDP  (nucleus)
   Genes: Cmpk1

60. Cytidylate kinase (CMP,dATP),nuclear
   CMP + dATP <=> CDP + dADP  (nucleus)
   Genes: Cmpk1

61. Cytidylate kinase (CMP,dCTP),nuclear
   CMP + dCTP <=> CDP + dCDP  (nucleus)
   Genes: Cmpk1

62. UMP kinase (CTP),nuclear
   CTP + UMP <=> CDP + UDP  (nucleus)
   Genes: Cmpk1

63. Cytidylate kinase (dCMP,dGTP),nuclear
   dCMP + dGTP <=> dCDP + dGDP  (nucleus)
   Genes: Cmpk1

64. Cytidylate kinase (dCMP,dCTP),nuclear
   dCMP + dCTP <=> 2 dCDP  (nucleus)
   Genes: Cmpk1

65. Cytidylate kinase (dCMP,dATP),nuclear
   dATP + dCMP <=> dADP + dCDP  (nucleus)
   Genes: Cmpk1

66. UMP kinase (dATP),nuclear
   dATP + UMP <=> dADP + UDP  (nucleus)
   Genes: Cmpk1

67. Cytidylate kinase (dCMP,CTP),nuclear
   dCMP + UTP <=> dCDP + UDP  (nucleus)
   Genes: Cmpk1

68. Cytidylate kinase (dCMP),nuclear, EC 2.7.4.13, 2.7.4.14, 2.7.4.25
   ATP + dCMP <=> ADP + dCDP  (nucleus)
   Genes: Cmpk1

69. Cytidylate kinase (dCMP,GTP),nuclear
   dCMP + GTP <=> dCDP + GDP  (nucleus)
   Genes: Cmpk1

70. UMP kinase (dCTP),nuclear
   dCTP + UMP <=> dCDP + UDP  (nucleus)
   Genes: Cmpk1

71. UMP kinase (dGTP),nuclear
   dGTP + UMP <=> dGDP + UDP  (nucleus)
   Genes: Cmpk1

72. Deoxyadenosine deaminase, extracellular, EC 3.5.4.4
   Deoxyadenosine + H2O + H+ => Deoxyinosine + Ammonium  (extracellular)
   Genes: Ada

73. Deoxycytidine kinase, nuclear (ATP), EC 2.7.1.145, 2.7.1.213, 2.7.1.74
   ATP + Deoxycytidine <=> ADP + dCMP + H+  (nucleus)
   Genes: Dck

74. Deoxycytidine kinase, nuclear (UTP), EC 2.7.1.74
   Deoxycytidine + UTP <=> dCMP + H+ + UDP  (nucleus)
   Genes: Dck

75. Deoxycytidine deaminase, nuclear, EC 3.5.4.5
   Deoxycytidine + H2O + H+ => Deoxyuridine + Ammonium  (nucleus)
   Genes: Aicda

76. Deoxyguanosine kinase, EC 2.7.1.113, 2.7.1.145, 2.7.1.74
   ATP + Deoxyguanosine => ADP + dGMP + H+  (mitochondrion)
   Genes: (Dguok) or (Dguok) or (Dguok) or (Dguok) or (Dguok)

77. Deoxyguanylate kinase (dGMP:dATP) (mitochondrial)
   dATP + dGMP <=> dADP + dGDP  (mitochondrion)

78. Nucleoside-diphosphate kinase, mitochondria, EC 2.7.4.6
   ATP + dADP <=> ADP + dATP  (mitochondrion)
   Genes: Nme4

79. Nucleoside-diphosphate kinase (ATP:dGDP), mitochondrial, EC 2.7.4.6
   ATP + dGDP <=> ADP + dGTP  (mitochondrion)
   Genes: Nme4

80. Deoxyuridine kinase (ATP:Deoxyuridine), EC 2.7.1.145, 2.7.1.21
   ATP + Deoxyuridine => ADP + dUMP + H+  (cytoplasm)
   Genes: (Tk1) or (Tk2)

81. Deoxyuridine phosphorylase, EC 2.4.2.1, 2.4.2.2, 2.4.2.3
   Deoxyuridine + Phosphate <=> 2-Deoxy-D-ribose 1-phosphate + Uracil  (cytoplasm)
   Genes: (Pnp) or (Upp2)

82. Nucleoside-diphosphate kinase (ATP:GDP), EC 2.7.4.6
   ATP + GDP <=> ADP + GTP  (cytoplasm)
   Genes: (Nme3) or (Nme6) or (Nme2 and Nme1) or (Nme7) or (Nme2 and Nme1) or (Nme7)

83. Nucleoside-diphosphate kinase (ATP:GDP), mitochondrial, EC 2.7.4.6
   ATP + GDP <=> ADP + GTP  (mitochondrion)
   Genes: Nme4

84. Nucleoside-diphosphate kinase (ATP:UDP), EC 2.7.4.6
   ATP + UDP <=> ADP + UTP  (cytoplasm)
   Genes: (Nme3) or (Nme7) or (Nme2 and Nme1) or (Nme6) or (Nme2 and Nme1) or (Nme7)

85. CTP synthase  NH3, EC 6.3.4.2
   ATP + Ammonium + UTP => ADP + CTP + 2 H+ + Phosphate  (cytoplasm)
   Genes: Ctps1

86. UMP kinase (UTP)
   UMP + UTP <=> 2 UDP  (cytoplasm)
   Genes: Cmpk1

87. ATP:dTDP phosphotransferase, mitochondria, EC 2.7.4.6
   ATP + dTDP <=> ADP + dTTP  (mitochondrion)
   Genes: Nme4

88. Nucleoside-diphosphate kinase (ATP:dUDP), nuclear, EC 2.7.4.6
   ATP + dUDP <=> ADP + dUTP  (nucleus)
   Genes: (Nme2 and Nme1) or (Nme1 and Nme2)

89. DUTP diphosphatase, nuclear, EC 3.6.1.-, 3.6.1.23, 3.6.1.9
   dUTP + H2O => dUMP + H+ + Diphosphate  (nucleus)
   Genes: Dut

90. ATP:dCDP phosphotransferase, mitochondria, EC 2.7.4.6
   ATP + dCDP <=> ADP + dCTP  (mitochondrion)
   Genes: Nme4

91. 5'-nucleotidase (dAMP), EC 3.1.3.5, 3.1.3.89
   dAMP + H2O => Deoxyadenosine + Phosphate  (cytoplasm)
   Genes: Nt5c2

92. Deoxyadenosine deaminase, EC 3.5.4.4
   Deoxyadenosine + H2O + H+ => Deoxyinosine + Ammonium  (cytoplasm)
   Genes: Ada

93. 5'-nucleotidase (AMP), EC 3.1.3.5
   AMP + H2O => Adenosine + Phosphate  (cytoplasm)
   Genes: (Nt5c2) or (S0001) or (S0001)

94. Adenosine kinase, EC 2.7.1.20, 2.7.1.74
   Adenosine + ATP => ADP + AMP + H+  (cytoplasm)
   Genes: (Adk) or (Adk)

95. 5'-nucleotidase (dGMP), EC 3.1.3.5, 3.1.3.89
   dGMP + H2O => Deoxyguanosine + Phosphate  (cytoplasm)
   Genes: (Nt5c2) or (Nt5c)

96. Thymidine kinase (ATP:thymidine), EC 2.7.1.145, 2.7.1.21
   ATP + Thymidine => ADP + dTMP + H+  (cytoplasm)
   Genes: (Tk2) or (Tk1)

97. UMP kinase, EC 2.7.4.14, 2.7.4.22, 2.7.4.4
   ATP + UMP <=> ADP + UDP  (cytoplasm)
   Genes: Cmpk1

98. UMP kinase (UTP),nuclear
   UMP + UTP <=> 2 UDP  (nucleus)
   Genes: Cmpk1

99. UMP kinase (GTP)
   GTP + UMP <=> GDP + UDP  (cytoplasm)
   Genes: Cmpk1

100. UMP kinase (GTP),nuclear
   GTP + UMP <=> GDP + UDP  (nucleus)
   Genes: Cmpk1

101. UMP kinase  nuclear, EC 2.7.4.14, 2.7.4.22, 2.7.4.4
   ATP + UMP <=> ADP + UDP  (nucleus)
   Genes: Cmpk1

102. DUTP diphosphatase, EC 3.6.1.-, 3.6.1.23, 3.6.1.9
   dUTP + H2O => dUMP + H+ + Diphosphate  (mitochondrion)
   Genes: Dut

103. Uridylate kinase (dUMP), mitochondrial, EC 2.7.4.13, 2.7.4.4, 2.7.4.9
   ATP + dUMP <=> ADP + dUDP  (mitochondrion)

104. ATP:dUDP phosphotransferase, mitochondria, EC 2.7.4.6
   ATP + dUDP <=> ADP + dUTP  (mitochondrion)
   Genes: Nme4

105. 5'-nucleotidase (dTMP), mitochondrial, EC 3.1.3.35, 3.1.3.5, 3.1.3.89
   dTMP + H2O => Phosphate + Thymidine  (mitochondrion)
   Genes: Nt5m

106. Thymidine kinase (ATP:thymidine), EC 2.7.1.145, 2.7.1.21
   ATP + Thymidine => ADP + dTMP + H+  (mitochondrion)
   Genes: Tk2

Genes: Ada, Ak7, Ak1, Ak5, Ak3l2-ps, Ak2, Ak3, Ak6, Adk, Nudt5, Adsl, Adss2, Adss1, Ampd2, Ampd1, Ampd3, Ctps1, Uck2, Uck1, Cmpk1, Dck, Aicda, Guk1, Dguok, Dtymk, Tk1, Tk2, Pnp, Upp2, Dut, Gmpr, Gmpr2, Gmps, Impdh1, Impdh2-ps, Nme3, Nme6, Nme2, Nme1, Nme7, Nme4, Nt5c2, Nt5m, S0001, Nt5c, Rrm1, Rrm2, Tyms, Txnrd1